Pathway: Valine, leucine and isoleucine biosynthesis - Streptococcus agalactiae 138spar
KEGG pathway sagc00290
Organism: Streptococcus agalactiae 138spar (Prokaryotes > Bacteria > Bacilli > Streptococcus)
The steps and any description are KEGG's general ones. This genome's genes are matched to them by orthology.
Class: Metabolism > Amino acid metabolism

Reactions:
Pyruvate => (S)-2-Acetolactate. (S)-2-Acetolactate + CO2 <=> 2 Pyruvate (R00226, EC 2.2.1.6). Catalysed by acetolactate synthase I/II/III large subunit: DN94_05560.
3-Methyl-2-oxobutanoic acid => L-Valine. L-Valine + 2-Oxoglutarate <=> 3-Methyl-2-oxobutanoic acid + L-Glutamate (R01214, EC 2.6.1.42). Catalysed by branched-chain amino acid aminotransferase: DN94_05370.
2-Oxobutanoate => (S)-2-Aceto-2-hydroxybutanoate. Pyruvate + 2-Oxobutanoate <=> (S)-2-Aceto-2-hydroxybutanoate + CO2 (R08648, EC 2.2.1.6). Catalysed by acetolactate synthase I/II/III large subunit: DN94_05560.
(S)-3-Methyl-2-oxopentanoic acid => L-Isoleucine. L-Isoleucine + 2-Oxoglutarate <=> (S)-3-Methyl-2-oxopentanoic acid + L-Glutamate (R02199, EC 2.6.1.42). Catalysed by branched-chain amino acid aminotransferase: DN94_05370.
3-Methyl-2-oxobutanoic acid <=> L-Valine. L-Valine + Pyruvate <=> 3-Methyl-2-oxobutanoic acid + L-Alanine (R01215, EC 2.6.1.66). Catalysed by alanine-synthesizing transaminase: DN94_07490.
L-Leucine <=> 4-Methyl-2-oxopentanoate. L-Leucine + 2-Oxoglutarate <=> 4-Methyl-2-oxopentanoate + L-Glutamate (R01090, EC 2.6.1.42). Catalysed by branched-chain amino acid aminotransferase: DN94_05370.
